Cysteine Metabolism in an organism or community that the file does not name
Subsystem of TequiWA (maureencarey/paradigm), a genome-scale metabolic model of an organism or community that the file does not name. It holds 8 reactions and 14 genes.
The model file names no subsystems; reactions are grouped by the subsystem or pathway that their identifiers have in BiGG, VMH, KEGG or MetaCyc, so a group may be only a fragment of its pathway.

1. Alanyl aminopeptidase (cys-gly) (AMPTASECG), EC 3.4.13.18, 3.4.11.23, 3.4.13.-, 3.4.11.1, 3.4.11.2
   Cys Gly + H2O => L-Cysteine + Glycine  (cytosol)
   Genes: BEWA_003500-t26_1-p1 or BEWA_007520-t26_1-p1 or BEWA_016220-t26_1-p1 or BEWA_030500-t26_1-p1

2. Cysteine transaminase (CYSTA), EC 2.6.1.3, 2.6.1.1
   2-Oxoglutarate + L-Cysteine => L-Glutamate + Mercaptopyruvate  (cytosol)

3. Sulfate adenyltransferase (SADT2), EC 2.7.7.4
   ATP + GTP + H2O + Sulfate => Adenosine 5'-phosphosulfate + GDP + Phosphate + Diphosphate  (cytosol)
   Genes: BEWA_008240-t26_1-p1 or BEWA_018970-t26_1-p1 or BEWA_037990-t26_1-p1 or BEWA_038000-t26_1-p1 or BEWA_050870-t26_1-p1 or BEWA_052860-t26_1-p1

4. Adenylyl-sulfate kinase (ADSK), EC 2.7.1.25
   Adenosine 5'-phosphosulfate + ATP => ADP + H+ + 3'-Phosphoadenylyl sulfate  (cytosol)
   Genes: BEWA_038000-t26_1-p1

5. Phosphoadenylyl-sulfate reductase (thioredoxin) (PAPSR), EC 1.8.4.8
   3'-Phosphoadenylyl sulfate + Reduced thioredoxin => 2 H+ + Adenosine 3',5'-bisphosphate + Sulfite + Oxidized thioredoxin  (cytosol)
   Genes: BEWA_004840-t26_1-p1 or BEWA_013730-t26_1-p1 or BEWA_027970-t26_1-p1

6. 3',5'-bisphosphate nucleotidase (BPNT), EC 3.1.3.7, 3.1.3.97
   H2O + Adenosine 3',5'-bisphosphate => AMP + Phosphate  (cytosol)

7. Phosphoadenylyl-sulfate reductase (glutaredoxin) (PAPSR2), EC 1.8.4.8
   Glutaredoxin (reduced) + 3'-Phosphoadenylyl sulfate => Glutaredoxin (oxidized) + 2 H+ + Adenosine 3',5'-bisphosphate + Sulfite  (cytosol)
   Genes: BEWA_004460-t26_1-p1

8. L-Cysteate:2-oxoglutarate aminotransferase (LCYSTAT), EC 2.6.1.1
   L-Cysteate + 2-Oxoglutarate => 3-Sulfopyruvate + L-Glutamate  (cytosol)